# Sulfur metabolism - Salmonella enterica subsp. enterica serovar Paratyphi C
KEGG pathway sei00920
Organism: Salmonella enterica subsp. enterica serovar Paratyphi C (Prokaryotes > Bacteria > Enterobacteria > Salmonella)
Projected from a reference pathway through KEGG orthologs, so not all of it need apply to this organism.
Class: Metabolism > Energy metabolism

Cysteine biosynthesis, serine => cysteine (module M00021, complete in this genome)
1) L-Serine => O-Acetyl-L-serine. L-Serine + Acetyl-CoA <=> O-Acetyl-L-serine + CoA (R00586, EC 2.3.1.30). Catalysed by serine O-acetyltransferase: cysE (SPC_3781).
2) O-Acetyl-L-serine + Hydrogen sulfide => L-Cysteine. O-Acetyl-L-serine + Hydrogen sulfide <=> L-Cysteine + Acetate (R00897, EC 2.5.1.47). Catalysed by cysteine synthase: cysK (SPC_1230).

Assimilatory sulfate reduction, sulfate => H2S (module M00176, partly present)
1) Sulfate <=> Adenylyl sulfate. ATP + Sulfate <=> Diphosphate + Adenylyl sulfate (R00529, EC 2.7.7.4). Catalysed by sulfate adenylyltransferase subunit 1: cysN (SPC_2977); sulfate adenylyltransferase subunit 2: cysD (SPC_2978).
2) Adenylyl sulfate => 3'-Phosphoadenylyl sulfate. ATP + Adenylyl sulfate <=> ADP + 3'-Phosphoadenylyl sulfate (R00509, EC 2.7.1.25). Catalysed by adenylylsulfate kinase: cysC (SPC_2976).
3) 3'-Phosphoadenylyl sulfate => Sulfite. Reaction R02021. No gene is listed for this step.
4) Sulfite <=> Hydrogen sulfide. Hydrogen sulfide + 3 NADP+ + 3 H2O <=> Sulfite + 3 NADPH + 3 H+ (R00858, EC 1.8.1.2). Catalysed by sulfite reductase (NADPH) flavoprotein alpha-component: cysJ (SPC_2993); sulfite reductase (NADPH) hemoprotein beta-component: cysI (SPC_2992); anaerobic sulfite reductase subunit C: asrC (SPC_1101); anaerobic sulfite reductase subunit A: asrA (SPC_1103); anaerobic sulfite reductase subunit B: asrB (SPC_1102).

Further reactions
  3'-Phosphoadenylyl sulfate => Adenylyl sulfate. 3'-Phosphoadenylyl sulfate + H2O <=> Adenylyl sulfate + Orthophosphate (R00508, EC 3.1.3.7). Catalysed by 3'(2'), 5'-bisphosphate nucleotidase: cysQ (SPC_4554).
  Sulfite <=> Hydrogen sulfide. Sulfite + 3 NADH + 3 H+ <=> Hydrogen sulfide + 3 NAD+ + 3 H2O (R10146). Catalysed by anaerobic sulfite reductase subunit C: asrC; anaerobic sulfite reductase subunit A: asrA; anaerobic sulfite reductase subunit B: asrB.
  O-Succinyl-L-homoserine + Hydrogen sulfide => Succinate + L-Homocysteine. O-Succinyl-L-homoserine + Hydrogen sulfide <=> L-Homocysteine + Succinate (R01288, EC 2.5.1.48). Catalysed by cystathionine gamma-synthase: metB (SPC_4209).
  Dimethyl sulfoxide => Dimethyl sulfide. Dimethyl sulfide + Menaquinone + H2O <=> Dimethyl sulfoxide + Menaquinol (R09501, EC 1.8.5.3). Catalysed by anaerobic dimethyl sulfoxide reductase subunit A: dmsA (SPC_0964), dmsA (SPC_4368); anaerobic dimethyl sulfoxide reductase subunit B: dmsB (SPC_0965), dmsB (SPC_4369); anaerobic dimethyl sulfoxide reductase subunit C: dmsC (SPC_0966), dmsC (SPC_4370).
  Thiosulfate => Sulfite. Thiosulfate + Cyanide ion <=> Sulfite + Thiocyanate (R01931, EC 2.8.1.1). Catalysed by thiosulfate/3-mercaptopyruvate sulfurtransferase: sseA (SPC_1121); thiosulfate sulfurtransferase: glpE (SPC_3594); thiosulfate sulfurtransferase: pspE (SPC_2046).
  Thiosulfate <=> Hydrogen sulfide + Sulfite. Thiosulfate + Menaquinol <=> Sulfite + Hydrogen sulfide + Menaquinone (R10149, EC 1.8.5.5). Catalysed by thiosulfate reductase / polysulfide reductase chain A: phsA (SPC_1649); thiosulfate reductase electron transport protein: phsB (SPC_1650); thiosulfate reductase cytochrome b subunit: phsC (SPC_1651).
  Tetrathionate => Thiosulfate. Tetrathionate + 2 e- <=> 2 Thiosulfate (R10150). Catalysed by tetrathionate reductase subunit A: ttrA (SPC_2346); tetrathionate reductase subunit B: ttrB (SPC_2344); tetrathionate reductase subunit C: ttrC (SPC_2345).
  L-Homoserine => O-Succinyl-L-homoserine. Succinyl-CoA + L-Homoserine <=> CoA + O-Succinyl-L-homoserine (R01777, EC 2.3.1.46). Catalysed by homoserine O-succinyltransferase/O-acetyltransferase: metA (SPC_4242).

Other genes on the map
  cysP (SPC_1214): thiosulphate-binding protein precursor [K02048]
  sbp (SPC_4170): periplasmic sulphate binding protein [K23163]
  cysU (SPC_1215): sulphate transport system permease protein CysT [K02046]
  cysW (SPC_1216): sulphate transport system permease protein CysW [K02047]
  cysA (SPC_1217): sulphate transport ATP-binding protein CysA [K02045; EC 7.3.2.3]

Modules complete in this genome
  Cysteine biosynthesis, serine => cysteine (M00021)
